Pathway: Metabolic pathways - Chlamydia trachomatis E/11023 (part 3 of 3)
KEGG pathway ctg01100
Organism: Chlamydia trachomatis E/11023 (Prokaryotes > Bacteria > Chlamydiota > Chlamydia)
Derived from the reference map by orthology, which does not show that the pathway is active here.

Further reactions
  L-Tyrosine <=> 3-(4-Hydroxyphenyl)pyruvate. L-Tyrosine + 2-Oxoglutarate <=> 3-(4-Hydroxyphenyl)pyruvate + L-Glutamate (R00734, EC 2.6.1.1). Catalysed by aspartate aminotransferase: E11023_03360.
  Dephospho-CoA <=> CoA. ATP + Dephospho-CoA <=> ADP + CoA (R00130, EC 2.7.1.24). Catalysed by dephospho-CoA kinase: coaE (E11023_02595).
  N-Acetyl-alpha-D-galactosamine 1-phosphate <=> UDP-N-acetyl-D-galactosamine. UTP + N-Acetyl-alpha-D-galactosamine 1-phosphate <=> Diphosphate + UDP-N-acetyl-D-galactosamine (R10183, EC 2.7.7.83). Catalysed by UDP-N-acetylglucosamine/UDP-N-acetylgalactosamine diphosphorylase: E11023_03770.
  L-Arginine <=> Agmatine. L-Arginine <=> Agmatine + CO2 (R00566, EC 4.1.1.19). Catalysed by arginine decarboxylase: E11023_01950.
  Sulfite <=> Hydrogen sulfide. Hydrogen sulfide + 3 NADP+ + 3 H2O <=> Sulfite + 3 NADPH + 3 H+ (R00858, EC 1.8.1.2). Catalysed by sulfite reductase (NADPH) flavoprotein alpha-component: E11023_02270.
  Dihydrolipoylprotein <=> Lipoylprotein. Dihydrolipoylprotein + NAD+ <=> Lipoylprotein + NADH + H+ (R03815, EC 1.8.1.4). Catalysed by dihydrolipoyl dehydrogenase: E11023_02925.
  Phenylpyruvate <=> L-Phenylalanine. L-Phenylalanine + 2-Oxoglutarate <=> Phenylpyruvate + L-Glutamate (R00694, EC 2.6.1.1). Catalysed by aspartate aminotransferase: E11023_03360.
  Starch <=> D-Glucose 1-phosphate. Starch + Orthophosphate <=> Amylose + D-Glucose 1-phosphate (R02111, EC 2.4.1.1). Catalysed by glycogen phosphorylase: E11023_01280; 4-alpha-glucanotransferase: E11023_00455.
  2-Oxoadipate <=> Glutaryl-CoA. 2-Oxoadipate + CoA + NAD+ <=> Glutaryl-CoA + CO2 + NADH + H+ (R01933, EC 1.2.1.-). Catalysed by dihydrolipoyl dehydrogenase: E11023_02925; 2-oxoglutarate dehydrogenase E2 component (dihydrolipoamide succinyltransferase): E11023_00290, E11023_02080.
  Malonyl-[acyl-carrier protein] + Hexadecanoyl-[acp] <=> 3-Oxostearoyl-[acp]. Hexadecanoyl-[acp] + Malonyl-[acyl-carrier protein] <=> 3-Oxostearoyl-[acp] + Acyl-carrier protein + CO2 (R07762, EC 2.3.1.179). Catalysed by 3-oxoacyl-[acyl-carrier-protein] synthase II: E11023_04070.
  3-Oxostearoyl-[acp] <=> (3R)-3-Hydroxyoctadecanoyl-[acyl-carrier protein]. 3-Oxostearoyl-[acp] + NADPH + H+ <=> (3R)-3-Hydroxyoctadecanoyl-[acyl-carrier protein] + NADP+ (R07763, EC 1.1.1.100). Catalysed by 3-oxoacyl-[acyl-carrier protein] reductase: fabG.
  (3R)-3-Hydroxyoctadecanoyl-[acyl-carrier protein] <=> (2E)-Octadecenoyl-[acp]. (3R)-3-Hydroxyoctadecanoyl-[acyl-carrier protein] <=> (2E)-Octadecenoyl-[acp] + H2O (R07764, EC 2.3.1.-, 4.2.1.-). Catalysed by 3-hydroxyacyl-[acyl-carrier-protein] dehydratase: fabZ.
  (2E)-Octadecenoyl-[acp] <=> Octadecanoyl-[acyl-carrier protein]. (2E)-Octadecenoyl-[acp] + NADH + H+ <=> Octadecanoyl-[acyl-carrier protein] + NAD+ (R07765, EC 1.3.1.9). Catalysed by enoyl-[acyl-carrier protein] reductase I: E11023_00540.
  Octanoic acid <=> [Lipoyl-carrier protein E2]-N6-octanoyl-L-lysine. ATP + Octanoic acid + Lipoyl-carrier protein E2 <=> [Lipoyl-carrier protein E2]-N6-octanoyl-L-lysine + AMP + Diphosphate (R12429, EC 6.3.1.20). Catalysed by lipoate---protein ligase: E11023_01470, E11023_02635.
  CoA <=> Acyl-carrier protein. CoA + Apo-[acyl-carrier protein] <=> Adenosine 3',5'-bisphosphate + Acyl-carrier protein (R01625, EC 2.7.8.7). Catalysed by holo-[acyl-carrier protein] synthase: acpS (E11023_00520).
  (4R)-4-Hydroxy-2-oxoglutarate <=> L-erythro-4-Hydroxyglutamate. L-erythro-4-Hydroxyglutamate + 2-Oxoglutarate <=> (4R)-4-Hydroxy-2-oxoglutarate + L-Glutamate (R05052, EC 2.6.1.1). Catalysed by aspartate aminotransferase: E11023_03360.
  alpha-D-Ribose 1,2-cyclic phosphate 5-phosphate <=> D-Ribose 1,5-bisphosphate. alpha-D-Ribose 1,2-cyclic phosphate 5-phosphate + H2O <=> D-Ribose 1,5-bisphosphate (R10205, EC 3.1.4.55). Catalysed by phosphoribosyl 1,2-cyclic phosphate phosphodiesterase: E11023_01980.
  Pyruvate <=> Acetyl-CoA. Pyruvate + CoA + NAD+ <=> Acetyl-CoA + CO2 + NADH + H+ (R00209, EC 1.2.1.104). Catalysed by pyruvate dehydrogenase E1 component subunit alpha: E11023_01265; pyruvate dehydrogenase E1 component subunit beta: E11023_01270; dihydrolipoyl dehydrogenase: E11023_02925; pyruvate dehydrogenase E2 component (dihydrolipoyllysine-residue acetyltransferase): E11023_01275.
  L-Cysteate <=> 3-Sulfopyruvate. L-Cysteate + 2-Oxoglutarate <=> 3-Sulfopyruvate + L-Glutamate (R02433, EC 2.6.1.1). Catalysed by aspartate aminotransferase: E11023_03360.
  D-Alanine <=> D-Alanyl-D-alanine. ATP + 2 D-Alanine <=> ADP + Orthophosphate + D-Alanyl-D-alanine (R01150, EC 6.3.2.4). Catalysed by D-alanine-D-alanine ligase: E11023_04030.
  3-Sulfinylpyruvate <=> 3-Sulfino-L-alanine. 3-Sulfino-L-alanine + 2-Oxoglutarate <=> 3-Sulfinylpyruvate + L-Glutamate (R02619, EC 2.6.1.1). Catalysed by aspartate aminotransferase: E11023_03360.
  L-Cysteine + [Enzyme]-cysteine <=> [Enzyme]-S-sulfanylcysteine. [Enzyme]-cysteine + L-Cysteine <=> [Enzyme]-S-sulfanylcysteine + L-Alanine (R07460, EC 2.8.1.7). Catalysed by cysteine desulfurase: E11023_01330, E11023_03805.
  Mercaptopyruvate <=> L-Cysteine. L-Cysteine + 2-Oxoglutarate <=> Mercaptopyruvate + Glutamate (R00896, EC 2.6.1.1). Catalysed by aspartate aminotransferase: E11023_03360.
  Phosphoenolpyruvate <=> Pyruvate. Nucleoside triphosphate + Pyruvate <=> NDP + Phosphoenolpyruvate (R02320, EC 2.7.1.40). Catalysed by pyruvate kinase: E11023_01730.
  2-Oxoglutarate <=> Succinyl-CoA. 2-Oxoglutarate + CoA + NAD+ <=> Succinyl-CoA + CO2 + NADH + H+ (R08549, EC 1.2.1.105). Catalysed by 2-oxoglutarate dehydrogenase E1 component: sucA; dihydrolipoyl dehydrogenase: E11023_02925; 2-oxoglutarate dehydrogenase E2 component (dihydrolipoamide succinyltransferase): E11023_00290, E11023_02080.
  Itaconate <=> Itaconyl-CoA. ATP + Itaconate + CoA <=> ADP + Orthophosphate + Itaconyl-CoA (R02404, EC 6.2.1.5). Catalysed by succinyl-CoA synthetase alpha subunit: E11023_04375; succinyl-CoA synthetase beta subunit: sucC.
  D-Fructose 6-phosphate <=> D-Fructose 1,6-bisphosphate. Diphosphate + D-Fructose 6-phosphate <=> Orthophosphate + D-Fructose 1,6-bisphosphate (R00764, EC 2.7.1.90). Catalysed by diphosphate-dependent phosphofructokinase: E11023_01065.
  GDP <=> GTP. GTP + Pyruvate <=> GDP + Phosphoenolpyruvate (R00430, EC 2.7.1.40). Catalysed by pyruvate kinase: E11023_01730.
  Xanthosine 5'-phosphate <=> Xanthosine. Xanthosine 5'-phosphate + H2O <=> Xanthosine + Orthophosphate (R02719, EC 3.1.3.5). Catalysed by 5'/3'-nucleotidase: surE.
  dGTP <=> dGMP. dGTP + H2O <=> dGMP + Diphosphate (R01855, EC 3.6.1.-). Catalysed by XTP/dITP diphosphohydrolase: E11023_03180.
  Deoxyguanosine <=> dGMP. dGMP + H2O <=> Deoxyguanosine + Orthophosphate (R01968, EC 3.1.3.5). Catalysed by 5'/3'-nucleotidase: surE.
  Dihydrofolate <=> Folate. Dihydrofolate + NAD+ <=> Folate + NADH + H+ (R02235, EC 1.5.1.3). Catalysed by dihydrofolate reductase: E11023_03215.
  Folate <=> Tetrahydrofolate. Tetrahydrofolate + 2 NAD+ <=> Folate + 2 NADH + 2 H+ (R00937, EC 1.5.1.3). Catalysed by dihydrofolate reductase: E11023_03215.
  Folinic acid <=> 5,10-Methenyltetrahydrofolate. ATP + Folinic acid + H+ <=> ADP + Orthophosphate + 5,10-Methenyltetrahydrofolate (R02301, EC 6.3.3.2). Catalysed by 5-formyltetrahydrofolate cyclo-ligase: E11023_03420.
  Tetrahydrofolate <=> 10-Formyltetrahydrofolate. L-Methionyl-tRNA + 10-Formyltetrahydrofolate <=> Tetrahydrofolate + N-Formylmethionyl-tRNA (R03940, EC 2.1.2.9). Catalysed by methionyl-tRNA formyltransferase: fmt (E11023_02790).
  Folate <=> Tetrahydrofolate. Tetrahydrofolate + 2 NADP+ <=> Folate + 2 NADPH + 2 H+ (R00940, EC 1.5.1.3). Catalysed by dihydrofolate reductase: E11023_03215.
  Dihydrofolate <=> Folate. Dihydrofolate + NADP+ <=> Folate + NADPH + H+ (R02236, EC 1.5.1.3). Catalysed by dihydrofolate reductase: E11023_03215.
  AMP <=> Adenine. AMP + H2O <=> Adenine + D-Ribose 5-phosphate (R00182, EC 3.2.2.4). Catalysed by AMP nucleosidase: E11023_03970.
  Adenosine <=> Adenine. Adenosine + Orthophosphate <=> Adenine + alpha-D-Ribose 1-phosphate (R01561, EC 2.4.2.1). Catalysed by purine-nucleoside/S-methyl-5'-thioadenosine phosphorylase / adenosine deaminase: E11023_00295.
  dATP <=> dADP. dATP + Pyruvate <=> dADP + Phosphoenolpyruvate (R01138, EC 2.7.1.40). Catalysed by pyruvate kinase: E11023_01730.
  dADP <=> dAMP. ATP + dAMP <=> ADP + dADP (R01547, EC 2.7.4.3). Catalysed by adenylate kinase: adk.
  dAMP <=> Deoxyadenosine. dAMP + H2O <=> Deoxyadenosine + Orthophosphate (R02088, EC 3.1.3.5). Catalysed by 5'/3'-nucleotidase: surE.
  Dimethylallyl diphosphate <=> tRNA containing 6-isopentenyladenosine. Dimethylallyl diphosphate + tRNA adenine <=> Diphosphate + tRNA containing 6-isopentenyladenosine (R01122, EC 2.5.1.75). Catalysed by tRNA dimethylallyltransferase: miaA (E11023_04050).
  3-Methyl-2-oxobutanoic acid <=> L-Valine. L-Valine + H2O + NAD+ <=> 3-Methyl-2-oxobutanoic acid + Ammonia + NADH + H+ (R01434, EC 1.4.1.9). Catalysed by leucine dehydrogenase: E11023_04090.
  3-Methyl-2-oxobutanoic acid <=> [Dihydrolipoyllysine-residue (2-methylpropanoyl)transferase] S-(2-methylpropanoyl)dihydrolipoyllysine. 3-Methyl-2-oxobutanoic acid + Enzyme N6-(lipoyl)lysine <=> [Dihydrolipoyllysine-residue (2-methylpropanoyl)transferase] S-(2-methylpropanoyl)dihydrolipoyllysine + CO2 (R01701, EC 1.2.4.4). Catalysed by 2-oxoisovalerate dehydrogenase E1 component: E11023_01775.
  2-Oxobutanoate <=> 2-(alpha-Hydroxypropyl)thiamine diphosphate. 2-Oxobutanoate + Thiamin diphosphate <=> 2-(alpha-Hydroxypropyl)thiamine diphosphate + CO2 (R10996, EC 1.2.4.4). Catalysed by 2-oxoisovalerate dehydrogenase E1 component: E11023_01775.
  2-(alpha-Hydroxypropyl)thiamine diphosphate <=> Enzyme N6-(S-propyldihydrolipoyl)lysine. 2-(alpha-Hydroxypropyl)thiamine diphosphate + Enzyme N6-(lipoyl)lysine <=> Enzyme N6-(S-propyldihydrolipoyl)lysine + Thiamin diphosphate (R10997, EC 1.2.4.4). Catalysed by 2-oxoisovalerate dehydrogenase E1 component: E11023_01775.
  (S)-3-Methyl-2-oxopentanoic acid <=> L-Isoleucine. L-Isoleucine + NAD+ + H2O <=> (S)-3-Methyl-2-oxopentanoic acid + Ammonia + NADH + H+ (R02196, EC 1.4.1.9). Catalysed by leucine dehydrogenase: E11023_04090.
  (S)-3-Methyl-2-oxopentanoic acid <=> [Dihydrolipoyllysine-residue (2-methylpropanoyl)transferase] S-(2-methylbutanoyl)dihydrolipoyllysine. (S)-3-Methyl-2-oxopentanoic acid + Enzyme N6-(lipoyl)lysine <=> [Dihydrolipoyllysine-residue (2-methylpropanoyl)transferase] S-(2-methylbutanoyl)dihydrolipoyllysine + CO2 (R04225, EC 1.2.4.4). Catalysed by 2-oxoisovalerate dehydrogenase E1 component: E11023_01775.
  D-Fructose 1-phosphate <=> Glycerone phosphate. D-Fructose 1-phosphate <=> Glycerone phosphate + D-Glyceraldehyde (R02568, EC 4.1.2.13). Catalysed by fructose-bisphosphate aldolase, class I: E11023_01105.
  CTP <=> CMP. CTP + H2O <=> CMP + Diphosphate (R00515, EC 3.6.1.-). Catalysed by nucleoside triphosphate pyrophosphatase: E11023_01820.
  CMP <=> Cytidine. CMP + H2O <=> Cytidine + Orthophosphate (R00511, EC 3.1.3.5). Catalysed by 5'/3'-nucleotidase: surE.
  CDP <=> CMP. ATP + CMP <=> ADP + CDP (R00512, EC 2.7.4.25). Catalysed by CMP/dCMP kinase: cmk (E11023_02375).
  dCTP <=> dUTP. dCTP + H2O <=> dUTP + Ammonia (R02325, EC 3.5.4.13). Catalysed by dCTP deaminase: dcd (E11023_00205).
  dUDP <=> dUMP. ATP + dUMP <=> ADP + dUDP (R02098, EC 2.7.4.9). Catalysed by dTMP kinase: tmk.
  L-Serine <=> 5,10-Methylenetetrahydromethanopterin. L-Serine + 5,6,7,8-Tetrahydromethanopterin <=> 5,10-Methylenetetrahydromethanopterin + Glycine + H2O (R09099, EC 2.1.2.1). Catalysed by glycine hydroxymethyltransferase: E11023_02250.
  Uroporphyrinogen I <=> Coproporphyrinogen I. Uroporphyrinogen I <=> Coproporphyrinogen I + 4 CO2 (R04972, EC 4.1.1.37). Catalysed by uroporphyrinogen decarboxylase: hemE.
  UMP <=> UTP. UTP + H2O <=> UMP + Diphosphate (R00662, EC 3.6.1.-). Catalysed by nucleoside triphosphate pyrophosphatase: E11023_01820.
  UMP <=> Uridine. UMP + H2O <=> Uridine + Orthophosphate (R00963, EC 3.1.3.5). Catalysed by 5'/3'-nucleotidase: surE.
  Thiamin diphosphate <=> Thiamin triphosphate. Thiamin diphosphate + ADP <=> Thiamin triphosphate + AMP (R11319, EC 2.7.4.3). Catalysed by adenylate kinase: adk.
  2-Polyprenyl-6-methoxy-1,4-benzoquinone <=> 2-Polyprenyl-3-methyl-6-methoxy-1,4-benzoquinone. 2-Polyprenyl-6-methoxy-1,4-benzoquinone + S-Adenosyl-L-methionine <=> 2-Polyprenyl-3-methyl-6-methoxy-1,4-benzoquinone + S-Adenosyl-L-homocysteine (R08774). Catalysed by demethylmenaquinone methyltransferase / 2-methoxy-6-polyprenyl-1,4-benzoquinol methylase: ubiE.
  Links Ubiquinol and Ubiquinone. 2 Ubiquinol + Oxygen + 4 H+ <=> 2 Ubiquinone + 2 H2O + 4 H+ (R11325, EC 7.1.1.7). Catalysed by cytochrome bd ubiquinol oxidase subunit I: E11023_00075; cytochrome bd ubiquinol oxidase subunit II: E11023_00080.
  meso-2,6-Diaminoheptanedioate <=> UDP-N-acetylmuramoyl-L-alanyl-gamma-D-glutamyl-meso-2,6-diaminopimelate. ATP + UDP-N-acetylmuramoyl-L-alanyl-D-glutamate + meso-2,6-Diaminoheptanedioate <=> ADP + Orthophosphate + UDP-N-acetylmuramoyl-L-alanyl-gamma-D-glutamyl-meso-2,6-diaminopimelate (R02788, EC 6.3.2.13). Catalysed by UDP-N-acetylmuramoyl-L-alanyl-D-glutamate--2,6-diaminopimelate ligase: murE (E11023_01390).
  UDP-N-acetylmuramoyl-L-alanyl-gamma-D-glutamyl-meso-2,6-diaminopimelate <=> UDP-N-acetylmuramoyl-L-alanyl-D-glutamyl-6-carboxy-L-lysyl-D-alanyl-D-alanine. ATP + UDP-N-acetylmuramoyl-L-alanyl-gamma-D-glutamyl-meso-2,6-diaminopimelate + D-Alanyl-D-alanine <=> ADP + Orthophosphate + UDP-N-acetylmuramoyl-L-alanyl-D-glutamyl-6-carboxy-L-lysyl-D-alanyl-D-alanine (R04617, EC 6.3.2.10). Catalysed by UDP-N-acetylmuramoyl-tripeptide--D-alanyl-D-alanine ligase: E11023_04000.
  UDP-N-acetylmuramoyl-L-alanyl-D-glutamyl-6-carboxy-L-lysyl-D-alanyl-D-alanine <=> Undecaprenyl-diphospho-N-acetylmuramoyl-L-alanyl-D-glutamyl-meso-2,6-diaminopimeloyl-D-alanyl-D-alanine. UDP-N-acetylmuramoyl-L-alanyl-D-glutamyl-6-carboxy-L-lysyl-D-alanyl-D-alanine + di-trans,poly-cis-Undecaprenyl phosphate <=> UMP + Undecaprenyl-diphospho-N-acetylmuramoyl-L-alanyl-D-glutamyl-meso-2,6-diaminopimeloyl-D-alanyl-D-alanine (R05630, EC 2.7.8.13). Catalysed by phospho-N-acetylmuramoyl-pentapeptide-transferase: mraY (E11023_04005).
  Undecaprenyl-diphospho-N-acetylmuramoyl-L-alanyl-D-glutamyl-meso-2,6-diaminopimeloyl-D-alanyl-D-alanine <=> Undecaprenyl-diphospho-N-acetylmuramoyl-(N-acetylglucosamine)-L-alanyl-D-glutamyl-meso-2,6-diaminopimeloyl-D-alanyl-D-alanine. Undecaprenyl-diphospho-N-acetylmuramoyl-L-alanyl-D-glutamyl-meso-2,6-diaminopimeloyl-D-alanyl-D-alanine + UDP-N-acetyl-alpha-D-glucosamine <=> Undecaprenyl-diphospho-N-acetylmuramoyl-(N-acetylglucosamine)-L-alanyl-D-glutamyl-meso-2,6-diaminopimeloyl-D-alanyl-D-alanine + UDP (R05032, EC 2.4.1.227). Catalysed by UDP-N-acetylglucosamine--N-acetylmuramyl-(pentapeptide) pyrophosphoryl-undecaprenol N-acetylglucosamine transferase: murG (E11023_04025).
  Nicotinate D-ribonucleotide <=> Nicotinate D-ribonucleoside. Nicotinate D-ribonucleotide + H2O <=> Nicotinate D-ribonucleoside + Orthophosphate (R03346, EC 3.1.3.5). Catalysed by 5'/3'-nucleotidase: surE.
  dGDP <=> dGTP. dGTP + Pyruvate <=> dGDP + Phosphoenolpyruvate (R01858, EC 2.7.1.40). Catalysed by pyruvate kinase: E11023_01730.
  dGDP <=> dGMP. ATP + dGMP <=> ADP + dGDP (R02090, EC 2.7.4.8). Catalysed by guanylate kinase: gmk.
  dCDP <=> dCMP. ATP + dCMP <=> ADP + dCDP (R01665, EC 2.7.4.25). Catalysed by CMP/dCMP kinase: cmk.
  4-Methyl-2-oxopentanoate <=> L-Leucine. L-Leucine + H2O + NAD+ <=> 4-Methyl-2-oxopentanoate + Ammonia + NADH + H+ (R01088, EC 1.4.1.9). Catalysed by leucine dehydrogenase: E11023_04090.
  Links Enzyme N6-(lipoyl)lysine + 4-Methyl-2-oxopentanoate and [Dihydrolipoyllysine-residue (2-methylpropanoyl)transferase] S-(3-methylbutanoyl)dihydrolipoyllysine. 4-Methyl-2-oxopentanoate + Enzyme N6-(lipoyl)lysine <=> [Dihydrolipoyllysine-residue (2-methylpropanoyl)transferase] S-(3-methylbutanoyl)dihydrolipoyllysine + CO2 (R01702, EC 1.2.4.4). Catalysed by 2-oxoisovalerate dehydrogenase E1 component: E11023_01775.
  Indole <=> L-Tryptophan. L-Serine + Indole <=> L-Tryptophan + H2O (R00674, EC 4.2.1.20). Catalysed by tryptophan synthase alpha chain: E11023_00885; tryptophan synthase beta chain: E11023_00880.
  dTTP <=> dTMP. dTTP + H2O <=> dTMP + Diphosphate (R11323, EC 3.6.1.-). Catalysed by nucleoside triphosphate pyrophosphatase: E11023_01820.
  Thymidine <=> dTMP. dTMP + H2O <=> Thymidine + Orthophosphate (R01569, EC 3.1.3.5). Catalysed by 5'/3'-nucleotidase: surE.
  Biotin <=> Biotinyl-5'-AMP. ATP + Biotin <=> Diphosphate + Biotinyl-5'-AMP (R01074, EC 6.3.4.15). Catalysed by BirA family transcriptional regulator, biotin operon repressor / biotin---[acetyl-CoA-carboxylase] ligase: E11023_03830.
  Biotinyl-5'-AMP <=> Holo-[carboxylase]. Biotinyl-5'-AMP + Apo-[carboxylase] <=> AMP + Holo-[carboxylase] (R05145, EC 6.3.4.15). Catalysed by BirA family transcriptional regulator, biotin operon repressor / biotin---[acetyl-CoA-carboxylase] ligase: E11023_03830.
  Maltose <=> D-Glucose. Amylose + n D-Glucose <=> n Maltose (R05196, EC 2.4.1.25). Catalysed by 4-alpha-glucanotransferase: E11023_00455.
  Tetrahydrobiopterin <=> 7,8-Dihydrobiopterin. Tetrahydrobiopterin + NADP+ <=> 7,8-Dihydrobiopterin + NADPH + H+ (R11765, EC 1.5.1.3). Catalysed by dihydrofolate reductase: E11023_03215.
  Reduced FMN <=> Prenylated FMNH2. Dimethylallyl phosphate + Reduced FMN <=> Prenylated FMNH2 + Orthophosphate (R11225, EC 2.5.1.129). Catalysed by flavin prenyltransferase: E11023_01130.
  D-Tagatose 6-phosphate <=> D-Tagatose 1,6-bisphosphate. D-Tagatose 6-phosphate + ATP <=> D-Tagatose 1,6-bisphosphate + ADP (R03236, EC 2.7.1.11). Catalysed by 6-phosphofructokinase 1: E11023_01055.
  D-Tagatose 6-phosphate <=> D-Tagatose 1,6-bisphosphate. CTP + D-Tagatose 6-phosphate <=> CDP + D-Tagatose 1,6-bisphosphate (R03237, EC 2.7.1.11). Catalysed by 6-phosphofructokinase 1: E11023_01055.
  D-Tagatose 6-phosphate <=> D-Tagatose 1,6-bisphosphate. UTP + D-Tagatose 6-phosphate <=> UDP + D-Tagatose 1,6-bisphosphate (R03238, EC 2.7.1.11). Catalysed by 6-phosphofructokinase 1: E11023_01055.
  D-Tagatose 6-phosphate <=> D-Tagatose 1,6-bisphosphate. ITP + D-Tagatose 6-phosphate <=> IDP + D-Tagatose 1,6-bisphosphate (R03239, EC 2.7.1.11). Catalysed by 6-phosphofructokinase 1: E11023_01055.
  3'-Phosphoadenylyl sulfate <=> Adenylyl sulfate. 3'-Phosphoadenylyl sulfate + H2O <=> Adenylyl sulfate + Orthophosphate (R00508, EC 3.1.3.7). Catalysed by 3'(2'), 5'-bisphosphate nucleotidase: E11023_04095.
  sn-Glycerol 3-phosphate <=> Glycerone phosphate. sn-Glycerol 3-phosphate + NAD+ <=> Glycerone phosphate + NADH + H+ (R00842, EC 1.1.1.94). Catalysed by glycerol-3-phosphate dehydrogenase (NAD(P)+): gpsA (E11023_03765).
  sn-Glycerol 3-phosphate <=> Glycerone phosphate. sn-Glycerol 3-phosphate + NADP+ <=> Glycerone phosphate + NADPH + H+ (R00844, EC 1.1.1.94). Catalysed by glycerol-3-phosphate dehydrogenase (NAD(P)+): gpsA.
  CDP-diacylglycerol <=> Phosphatidylglycerophosphate. CDP-diacylglycerol + sn-Glycerol 3-phosphate <=> CMP + Phosphatidylglycerophosphate (R01801, EC 2.7.8.5). Catalysed by CDP-diacylglycerol---glycerol-3-phosphate 3-phosphatidyltransferase: E11023_02615, E11023_04225.
  D-Glucose 6-phosphate <=> D-Fructose 6-phosphate (R00771, EC 5.3.1.9). Catalysed by glucose-6-phosphate isomerase: pgi.
  Cys-Gly <=> Glycine + L-Cysteine. Cys-Gly + H2O <=> L-Cysteine + Glycine (R00899, EC 3.4.11.1). Catalysed by leucyl aminopeptidase: E11023_00240.
  R-S-Cysteinylglycine <=> S-Substituted L-cysteine. R-S-Cysteinylglycine + H2O <=> S-Substituted L-cysteine + Glycine (R04951, EC 3.4.11.1). Catalysed by leucyl aminopeptidase: E11023_00240.
  ITP <=> IMP. ITP + H2O <=> IMP + Diphosphate (R00720, EC 3.6.1.66). Catalysed by XTP/dITP diphosphohydrolase: E11023_03180.
  ITP <=> IDP. ATP + IDP <=> ADP + ITP (R00722, EC 2.7.4.6). Catalysed by nucleoside-diphosphate kinase: ndk.
  Acyl-[acyl-carrier protein] <=> trans-2,3-Dehydroacyl-[acyl-carrier protein]. Acyl-[acyl-carrier protein] + NADP+ <=> trans-2,3-Dehydroacyl-[acyl-carrier protein] + NADPH + H+ (R01404, EC 1.3.1.10). Catalysed by enoyl-[acyl-carrier protein] reductase I: E11023_00540.
  Deoxycytidine <=> dCMP. dCMP + H2O <=> Deoxycytidine + Orthophosphate (R01664, EC 3.1.3.5). Catalysed by 5'/3'-nucleotidase: surE.
  Nicotinamide-beta-riboside <=> Nicotinamide D-ribonucleotide. Nicotinamide D-ribonucleotide + H2O <=> Nicotinamide-beta-riboside + Orthophosphate (R02323, EC 3.1.3.5). Catalysed by 5'/3'-nucleotidase: surE.
  Deoxyuridine <=> dUMP. dUMP + H2O <=> Deoxyuridine + Orthophosphate (R02102, EC 3.1.3.5). Catalysed by 5'/3'-nucleotidase: surE.
  beta-D-Fructose 6-phosphate <=> alpha-D-Glucose 6-phosphate. alpha-D-Glucose 6-phosphate <=> beta-D-Fructose 6-phosphate (R02740, EC 5.3.1.9). Catalysed by glucose-6-phosphate isomerase: pgi.
  3-Oxoacyl-[acyl-carrier protein] <=> (3R)-3-Hydroxyacyl-[acyl-carrier protein]. (3R)-3-Hydroxyacyl-[acyl-carrier protein] + NADP+ <=> 3-Oxoacyl-[acyl-carrier protein] + NADPH + H+ (R02767, EC 1.1.1.100). Catalysed by 3-oxoacyl-[acyl-carrier protein] reductase: fabG.
  (3R)-3-Hydroxyacyl-[acyl-carrier protein] <=> trans-2,3-Dehydroacyl-[acyl-carrier protein]. (3R)-3-Hydroxyacyl-[acyl-carrier protein] <=> trans-2,3-Dehydroacyl-[acyl-carrier protein] + H2O (R10208, EC 4.2.1.59). Catalysed by 3-hydroxyacyl-[acyl-carrier-protein] dehydratase: fabZ.
  UDP-N-acetylmuramoyl-L-alanine <=> UDP-N-acetylmuramoyl-L-alanyl-D-glutamate. ATP + UDP-N-acetylmuramoyl-L-alanine + D-Glutamate <=> ADP + Orthophosphate + UDP-N-acetylmuramoyl-L-alanyl-D-glutamate (R02783, EC 6.3.2.9). Catalysed by UDP-N-acetylmuramoylalanine--D-glutamate ligase: murD (E11023_04010).
  UDP-N-acetylmuramoyl-L-alanyl-gamma-D-glutamyl-L-lysine <=> UDPMurNAc(oyl-L-Ala-D-gamma-Glu-L-Lys-D-Ala-D-Ala). ATP + UDP-N-acetylmuramoyl-L-alanyl-gamma-D-glutamyl-L-lysine + D-Alanyl-D-alanine <=> ADP + Orthophosphate + UDPMurNAc(oyl-L-Ala-D-gamma-Glu-L-Lys-D-Ala-D-Ala) (R04573, EC 6.3.2.10). Catalysed by UDP-N-acetylmuramoyl-tripeptide--D-alanyl-D-alanine ligase: E11023_04000.
  UDPMurNAc(oyl-L-Ala-D-gamma-Glu-L-Lys-D-Ala-D-Ala) <=> MurAc(oyl-L-Ala-D-gamma-Glu-L-Lys-D-Ala-D-Ala)-diphospho-undecaprenol. UDPMurNAc(oyl-L-Ala-D-gamma-Glu-L-Lys-D-Ala-D-Ala) + di-trans,poly-cis-Undecaprenyl phosphate <=> UMP + MurAc(oyl-L-Ala-D-gamma-Glu-L-Lys-D-Ala-D-Ala)-diphospho-undecaprenol (R05629, EC 2.7.8.13). Catalysed by phospho-N-acetylmuramoyl-pentapeptide-transferase: mraY.
  MurAc(oyl-L-Ala-D-gamma-Glu-L-Lys-D-Ala-D-Ala)-diphospho-undecaprenol <=> Undecaprenyl-diphospho-N-acetylmuramoyl-(N-acetylglucosamine)-L-alanyl-gamma-D-glutamyl-L-lysyl-D-alanyl-D-alanine. MurAc(oyl-L-Ala-D-gamma-Glu-L-Lys-D-Ala-D-Ala)-diphospho-undecaprenol + UDP-N-acetyl-alpha-D-glucosamine <=> Undecaprenyl-diphospho-N-acetylmuramoyl-(N-acetylglucosamine)-L-alanyl-gamma-D-glutamyl-L-lysyl-D-alanyl-D-alanine + UDP (R05662, EC 2.4.1.227). Catalysed by UDP-N-acetylglucosamine--N-acetylmuramyl-(pentapeptide) pyrophosphoryl-undecaprenol N-acetylglucosamine transferase: murG.
  XTP <=> Xanthosine 5'-phosphate. XTP + H2O <=> Xanthosine 5'-phosphate + Diphosphate (R02720, EC 3.6.1.66). Catalysed by XTP/dITP diphosphohydrolase: E11023_03180.
  3'-AMP <=> Adenosine. 3'-AMP + H2O <=> Adenosine + Orthophosphate (R01562, EC 3.1.3.6). Catalysed by 5'/3'-nucleotidase: surE.
  3'-UMP <=> Uridine. 3'-UMP + H2O <=> Uridine + Orthophosphate (R01877, EC 3.1.3.6). Catalysed by 5'/3'-nucleotidase: surE.
  L-Selenocysteine <=> L-Alanine + Hydrogen selenide. L-Selenocysteine + Reduced acceptor <=> Hydrogen selenide + L-Alanine + Acceptor (R03599, EC 4.4.1.16). Catalysed by cysteine desulfurase / selenocysteine lyase: E11023_03625.
  Glutaminyl-tRNA <=> L-Glutamyl-tRNA(Gln). Glutaminyl-tRNA + L-Glutamate + Orthophosphate + ADP <=> L-Glutamyl-tRNA(Gln) + L-Glutamine + ATP + H2O (R03905, EC 6.3.5.7). Catalysed by aspartyl-tRNA(Asn)/glutamyl-tRNA(Gln) amidotransferase subunit A: gatA (E11023_00020); aspartyl-tRNA(Asn)/glutamyl-tRNA(Gln) amidotransferase subunit B: gatB (E11023_00025); aspartyl-tRNA(Asn)/glutamyl-tRNA(Gln) amidotransferase subunit C: gatC (E11023_00015).
  3'-CMP <=> Cytidine. 3'-CMP + H2O <=> Cytidine + Orthophosphate (R02370, EC 3.1.3.6). Catalysed by 5'/3'-nucleotidase: surE.
  L-Selenomethionine <=> Selenomethionyl-tRNA(Met). ATP + L-Selenomethionine + tRNA(Met) <=> AMP + Diphosphate + Selenomethionyl-tRNA(Met) (R04773, EC 6.1.1.10). Catalysed by methionyl-tRNA synthetase: E11023_00170.
  Guanosine 3'-phosphate <=> Guanosine. Guanosine 3'-phosphate + H2O <=> Guanosine + Orthophosphate (R02148, EC 3.1.3.6). Catalysed by 5'/3'-nucleotidase: surE.
  (R)-Lipoate <=> Lipoyl-AMP. ATP + (R)-Lipoate <=> Diphosphate + Lipoyl-AMP (R07770, EC 6.3.1.20). Catalysed by lipoate---protein ligase: E11023_01470, E11023_02635.
  (R)-Lipoate <=> Enzyme N6-(lipoyl)lysine. ATP + (R)-Lipoate + [Lipoyl-carrier protein]-L-lysine <=> Protein N6-(lipoyl)lysine + AMP + Diphosphate (R11143, EC 6.3.1.20). Catalysed by lipoate---protein ligase: E11023_01470, E11023_02635.
  H. pylori KDO2-lipid IVA <=> Stearoyl-KDO2-lipid IVA. Octadecanoyl-[acyl-carrier protein] + H. pylori KDO2-lipid IVA <=> Stearoyl-KDO2-lipid IVA + Acyl-carrier protein (R12193, EC 2.3.1.-). Catalysed by Kdo2-lipid IVA lauroyltransferase/acyltransferase: E11023_00060.
  Acyl-[acyl-carrier protein] <=> Acyl phosphate. Acyl-[acyl-carrier protein] + Orthophosphate <=> Acyl phosphate + Acyl-carrier protein (R12240, EC 2.3.1.274). Catalysed by phosphate acyltransferase: E11023_04305.
  (R)-Lipoate <=> Lipoylprotein. ATP + (R)-Lipoate + Glycine cleavage system H <=> Lipoylprotein + AMP + Diphosphate (R12433, EC 6.3.1.20). Catalysed by lipoate---protein ligase: E11023_01470, E11023_02635.
  Dihydrolipoate <=> Dihydrolipoyl-AMP. ATP + Dihydrolipoate <=> Dihydrolipoyl-AMP + Diphosphate (R12434). Catalysed by lipoate---protein ligase: E11023_01470, E11023_02635.
  Acyl-[acyl-carrier protein] + Malonyl-[acyl-carrier protein] <=> 3-Oxoacyl-[acyl-carrier protein] + CO2 + Acyl-carrier protein (R02768, EC 2.3.1.179). Catalysed by 3-oxoacyl-[acyl-carrier-protein] synthase II: E11023_04070.

Other genes on the map
  E11023_01585: V-type ATP synthase subunit A [K02117; EC 7.1.2.2, 7.2.2.1]
  E11023_01580: V-type ATP synthase subunit B [K02118]
  E11023_01575: V-type ATP synthase subunit D [K02120]
  E11023_01595: V-type ATP synthase subunit E [K02121]
  E11023_01570: V-type ATP synthase subunit I [K02123]
  E11023_01565: V-type ATP synthase subunit K [K02124]
  E11023_01395: penicillin-binding protein [K03587; EC 3.4.16.4]
  E11023_02895: D-alanyl-D-alanine carboxypeptidase [K07258; EC 3.4.16.4]

Modules complete in this genome
  Shikimate pathway, phosphoenolpyruvate + erythrose-4P => chorismate (M00022)
  Pyrimidine ribonucleotide biosynthesis, UMP => UDP/UTP,CDP/CTP (M00052)
  Deoxyribonucleotide biosynthesis, ADP/GDP/CDP/UDP => dATP/dGTP/dCTP/dUTP (M00053)
  Glycolysis, core module involving three-carbon compounds (M00002)
  Pentose phosphate pathway (Pentose phosphate cycle) (M00004)
  Pentose phosphate pathway, oxidative phase, glucose-6P => ribulose-5P (M00006)
  Pentose phosphate pathway, non-oxidative phase, fructose-6P => ribose-5P (M00007)
  Heme biosynthesis, plants and bacteria, glutamate => heme (M00121)
  Fatty acid biosynthesis, initiation (M00082)
  Fatty acid biosynthesis, elongation (M00083)
  Pyruvate oxidation, pyruvate => acetyl-CoA (M00307)
  Phosphatidylethanolamine (PE) biosynthesis, PA => PS => PE (M00093)
  Tetrahydrofolate biosynthesis, mediated by ribA and trpF, GTP => THF (M00840)
  Glycogen biosynthesis, glucose-1P => glycogen/starch (M00854)
  UDP-GlcNAc biosynthesis, prokaryotes, Fru-6P => UDP-GlcNAc (M00909)
  UDP-MurNAc biosynthesis, Fru-6P => UDP-MurNAc (M00995)

Related pathways
  Glycolysis / Gluconeogenesis; Citrate cycle (TCA cycle); Pentose phosphate pathway; Fructose and mannose metabolism; Fatty acid biosynthesis; Ubiquinone and other terpenoid-quinone biosynthesis; Oxidative phosphorylation; Purine metabolism; Pyrimidine metabolism; Alanine, aspartate and glutamate metabolism; Glycine, serine and threonine metabolism; Monobactam biosynthesis; Cysteine and methionine metabolism; Valine, leucine and isoleucine degradation; Valine, leucine and isoleucine biosynthesis; Lysine biosynthesis; Lysine degradation; Arginine and proline metabolism; Phenylalanine, tyrosine and tryptophan biosynthesis; Selenocompound metabolism; D-Amino acid metabolism; Glutathione metabolism; Starch and sucrose metabolism; Amino sugar and nucleotide sugar metabolism; Lipopolysaccharide biosynthesis; O-Antigen nucleotide sugar biosynthesis; Peptidoglycan biosynthesis; Glycerolipid metabolism; Glycerophospholipid metabolism; Pyruvate metabolism; Glyoxylate and dicarboxylate metabolism; Propanoate metabolism; One carbon pool by folate; Methane metabolism; Carbon fixation by Calvin cycle; Other carbon fixation pathways; Thiamine metabolism; Riboflavin metabolism; Nicotinate and nicotinamide metabolism; Pantothenate and CoA biosynthesis; Biotin metabolism; Lipoic acid metabolism; Folate biosynthesis; Porphyrin metabolism; Terpenoid backbone biosynthesis; Sulfur metabolism
